Cardiolipin Biosynthesis CL(a-13:0/i-13:0/i-18:0/a-15:0)[rac] (PW588444)

Organism: Bos taurus
Category: Metabolic
Propagated by homology from PW387233

Description
Cardiolipin (CL) is an important component of the inner mitochondrial membrane where it constitutes about 20% of the total lipid composition. It is essential for the optimal function of numerous enzymes that are involved in mitochondrial energy metabolism (Wikipedia). Cardiolipin biosynthesis occurs mainly in the mitochondria, but there also exists an alternative synthesis route for CDP-diacylglycerol that takes place in the endoplasmic reticulum. This second route may supplement this pathway. All membrane-localized enzymes are coloured dark green in the image. First, dihydroxyacetone phosphate (or glycerone phosphate) from glycolysis is used by the cytosolic enzyme glycerol-3-phosphate dehydrogenase [NAD(+)] to synthesize sn-glycerol 3-phosphate. Second, the mitochondrial outer membrane enzyme glycerol-3-phosphate acyltransferase esterifies an acyl-group to the sn-1 position of sn-glycerol 3-phosphate to form 1-acyl-sn-glycerol 3-phosphate (lysophosphatidic acid or LPA). Third, the enzyme 1-acyl-sn-glycerol-3-phosphate acyltransferase converts LPA into phosphatidic acid (PA or 1,2-diacyl-sn-glycerol 3-phosphate) by esterifying an acyl-group to the sn-2 position of the glycerol backbone. PA is then transferred to the inner mitochondrial membrane to continue cardiolipin synthesis. Fourth, magnesium-dependent phosphatidate cytidylyltransferase catalyzes the conversion of PA into CDP-diacylglycerol. Fifth, CDP-diacylglycerol--glycerol-3-phosphate 3-phosphatidyltransferase synthesizes phosphatidylglycerophosphate (PGP). Sixth, phosphatidylglycerophosphatase and protein-tyrosine phosphatase dephosphorylates PGP to form phosphatidylglycerol (PG). Last, cardiolipin synthase catalyzes the synthesis of cardiolipin by transferring a phosphatidyl group from a second CDP-diacylglycerol to PG. It requires a divalent metal cation cofactor.

Proteins
Glycerol-3-phosphate dehydrogenase [NAD(+)], cytoplasmic (GPD1, Q5EA88); Glycerol-3-phosphate dehydrogenase [NAD(+)], cytoplasmic (GPD1, Q2HJE6); Phosphatidate cytidylyltransferase 2 (CDS2, A0JNC1); CDP-diacylglycerol--glycerol-3-phosphate 3-phosphatidyltransferase, mitochondrial (PGS1, Q2KJ28); Glycerol-3-phosphate acyltransferase; 1-Acyl-sn-glycerol-3-phosphate acyltransferase epsilon; Phosphatidylglycerophosphatase and protein-tyrosine phosphatase 1; Cardiolipin synthase

Genes in the diagram
GPAM, AGPAT4, PTPMT1, CRLS1

Metabolites
Anteisotridecanoyl-CoA; CDP-DG(a-13:0/i-13:0); CDP-DG(i-18:0/a-15:0); Coenzyme A; Cytidine monophosphate; Cytidine triphosphate; Dihydroxyacetone phosphate; Glycerol 3-phosphate; Hydrogen Ion; Isotridecanoyl-CoA; LysoPA(a-13:0/0:0); NAD; NADH; PA(a-13:0/i-13:0); PG(16:0/16:0); PGP(a-13:0/i-13:0); Phosphate; Pyrophosphate; Water

Reactions among these elements
1. Dihydroxyacetone phosphate + NADH => Glycerol 3-phosphate + NAD; catalyst: Glycerol-3-phosphate dehydrogenase [NAD(+)], cytoplasmic (GPD1)
2. Anteisotridecanoyl-CoA + Glycerol 3-phosphate => Coenzyme A + LysoPA(a-13:0/0:0); catalyst: Glycerol-3-phosphate acyltransferase
3. LysoPA(a-13:0/0:0) + Isotridecanoyl-CoA => PA(a-13:0/i-13:0) + Coenzyme A; catalyst: 1-Acyl-sn-glycerol-3-phosphate acyltransferase epsilon
4. Cytidine triphosphate + PA(a-13:0/i-13:0) => Pyrophosphate + CDP-DG(a-13:0/i-13:0); catalyst: Phosphatidate cytidylyltransferase 2
5. CDP-DG(a-13:0/i-13:0) + Glycerol 3-phosphate => PGP(a-13:0/i-13:0) + Cytidine monophosphate; catalyst: CDP-diacylglycerol--glycerol-3-phosphate 3-phosphatidyltransferase, mitochondrial